Cardiolipin Biosynthesis CL(i-14:0/a-13:0/a-17:0/i-24:0)[rac] (SMP0589836)

Organism: Rattus norvegicus
Category: Metabolite Pathway / Metabolic
Propagated by homology from SMP0358489

Description
Cardiolipin (CL) is an important component of the inner mitochondrial membrane where it constitutes about 20% of the total lipid composition. It is essential for the optimal function of numerous enzymes that are involved in mitochondrial energy metabolism (Wikipedia). Cardiolipin biosynthesis occurs mainly in the mitochondria, but there also exists an alternative synthesis route for CDP-diacylglycerol that takes place in the endoplasmic reticulum. This second route may supplement this pathway. All membrane-localized enzymes are coloured dark green in the image. First, dihydroxyacetone phosphate (or glycerone phosphate) from glycolysis is used by the cytosolic enzyme glycerol-3-phosphate dehydrogenase [NAD(+)] to synthesize sn-glycerol 3-phosphate. Second, the mitochondrial outer membrane enzyme glycerol-3-phosphate acyltransferase esterifies an acyl-group to the sn-1 position of sn-glycerol 3-phosphate to form 1-acyl-sn-glycerol 3-phosphate (lysophosphatidic acid or LPA). Third, the enzyme 1-acyl-sn-glycerol-3-phosphate acyltransferase converts LPA into phosphatidic acid (PA or 1,2-diacyl-sn-glycerol 3-phosphate) by esterifying an acyl-group to the sn-2 position of the glycerol backbone. PA is then transferred to the inner mitochondrial membrane to continue cardiolipin synthesis. Fourth, magnesium-dependent phosphatidate cytidylyltransferase catalyzes the conversion of PA into CDP-diacylglycerol. Fifth, CDP-diacylglycerol--glycerol-3-phosphate 3-phosphatidyltransferase synthesizes phosphatidylglycerophosphate (PGP). Sixth, phosphatidylglycerophosphatase and protein-tyrosine phosphatase dephosphorylates PGP to form phosphatidylglycerol (PG). Last, cardiolipin synthase catalyzes the synthesis of cardiolipin by transferring a phosphatidyl group from a second CDP-diacylglycerol to PG. It requires a divalent metal cation cofactor.

References
PMID 15057822, PMID 22673903, PMID 15489334, PMID 15632090